Retinol metabolism in Streptococcus pneumoniae serotype 14 (strain INV200)
Subsystem of Path2Models BMID000000142308, a genome-scale metabolic model of Streptococcus pneumoniae serotype 14 (strain INV200). It holds 2 reactions and 1 gene.
The model assigns no subsystems; reactions are grouped by the KEGG pathway of their KEGG reaction, so a group may be only a fragment of its pathway. Arrows are two-way because the pipeline did not curate directions.

reaction | equation | compartment | EC | gene rule | PMID
MNXR4592_i: retinol:NAD+ oxidoreductase | H(+) + NADH(2-) + retinal <-> all-trans-retinol + NAD(+) | intracellular | 1.1.1.1, 1.1.1.105 | SPNINV200_02670 | -
MNXR4593_i: retinol: NADP+ oxidoreductase | H(+) + retinal + NADPH <-> all-trans-retinol + NADP(+) | intracellular | 1.1.1.-, 1.1.1.105, 1.1.1.300 | SPNINV200_02670 | -